output_orthofinder_from_UTI89 (PaulineGHG/aucomana): adenosine nucleotides degradation II
Organism: an organism or community that the file does not name
5 reactions and 9 genes.

1. UDP-sugar hydrolase (5'-nucleotidase)
   AMP + H2O -> adenosine + phosphate  (cytosol)
   Genes: (LF82_626) or (LF82_623) or (LF82_2386)

2. adenosine deaminase
   adenosine + H+ + H2O -> inosine + ammonium  (cytosol)
   Genes: LF82_0033

3. purine nucleoside phosphorylase
   inosine + phosphate <-> hypoxanthine + α-D-ribose-1-phosphate  (cytosol)
   Genes: LF82_0467

4. xanthine dehydrogenase iron-sulfur binding subunit
   hypoxanthine + NAD+ + H2O -> xanthine + NADH + H+  (cytosol)
   Genes: (LF82_2443) or (LF82_2444) or (LF82_3645) or (LF82_2445)

5. xanthine dehydrogenase iron-sulfur binding subunit
   xanthine + H2O + NAD+ <-> urate + NADH + H+  (cytosol)
   Genes: (LF82_2443) or (LF82_2444) or (LF82_3645) or (LF82_2445)

Genes: LF82_0033, LF82_626, LF82_623, LF82_2386, LF82_0467, LF82_2443, LF82_2444, LF82_3645, LF82_2445